1263763.3 (emmamglass/Bacterial_Pathogens_GENRE_Database): Glycerolipid metabolism
Organism: Mycoplasmoides pneumoniae M1139
7 reactions and 6 genes.
The model file names no subsystems; reactions are grouped by the subsystem or pathway that their identifiers have in BiGG, VMH, KEGG or MetaCyc, so a group may be only a fragment of its pathway.
Gene identifiers with a prefix, such as uue:UUR10_0021, appear to be sequence matches in KEGG and can belong to other species.

reaction | equation | compartment | EC | gene rule | PMID
Diacylglycerol Acylhydrolase | 1,2-Diacyl-sn-glycerol + H2O <=> Carboxylic acid + Glyceride + H+ | cytosol | 3.1.1.3, 3.1.1.79 | uue:UUR10_0021 | -
Triacylglycerol acylhydrolase | Triglyceride + H2O <=> 1,2-Diacyl-sn-glycerol + Fatty acid + H+ | cytosol | 3.1.1.3 | uue:UUR10_0021 | -
UDPglucose:1,2-diacylglycerol 3-D-glucosyltransferase | UDP-glucose + 1,2-Diacyl-sn-glycerol <=> Glcbeta1->3acyl2Gro + UDP | cytosol | 2.4.1.157, 2.4.1.336 | mpn:MPN483 | -
Diglucosyl diacylglycerol synthase | UDP-glucose + Glcbeta1->3acyl2Gro <=> Diglucosyl-diacylglycerol + UDP | cytosol | 2.4.1.-, 2.4.1.315 | mpn:MPN483 | -
ATP:glycerol 3-phosphotransferase | Glycerol + ATP <=> ADP + H+ + Glycerol-3-phosphate | cytosol | 2.7.1.30 | mpm:MPNA0500 | -
acyl-CoA:sn-glycerol-3-phosphate 1-O-acyltransferase | H+ + Glycerol-3-phosphate + Acyl-CoA <=> CoA + 1-Acyl-sn-glycerol 3-phosphate | cytosol | 2.3.1.15 | mpn:MPN350 or mpm:MPNA5460 | -
Acyl-Coa:1-Acyl-Sn-Glycerol-3-Phosphate 2-O-Acyltransferase | CoA + 2 H+ + 1,2-diacyl-sn-glycerol 3-phosphate <=> 1-Acyl-sn-glycerol 3-phosphate + Acyl-CoA | cytosol | 2.3.1.51 | mpn:MPN299 | -